ec042 (PaulineGHG/aucomana): type I lipoteichoic acid biosynthesis (S. aureus)
Organism: an organism or community that the file does not name
6 reactions and 12 genes.

reaction | equation | compartment | EC | gene rule | PMID
DIACYLGLYKIN-RXN: diacylglycerol kinase | ATP + a 1,2-diacyl-sn-glycerol -> H+ + a 1,2-diacyl-sn-glycerol 3-phosphate + ADP | cytosol | - | (EC042_4411) or (EC042_2321) | -
CDPDIGLYSYN-RXN: phosphatidate cytidylyltransferase | H+ + CTP + a 1,2-diacyl-sn-glycerol 3-phosphate -> a CDP-diacylglycerol + diphosphate | cytosol | - | EC042_0173 | -
PHOSPHAGLYPSYN-RXN: CDP-diacylglycerol--glycerol-3-phosphate 3-phosphatidyltransferase | a CDP-diacylglycerol + sn-glycerol 3-phosphate -> 1-(3-sn-phosphatidyl)-sn-glycerol 3-phosphate + H+ + CMP | cytosol | - | (EC042_1534) or (EC042_1923) or (EC042_2073) | -
PGPPHOSPHA-RXN: phosphatidylglycerophosphatase A | 1-(3-sn-phosphatidyl)-sn-glycerol 3-phosphate + H2O -> an L-1-phosphatidyl-sn-glycerol + phosphate | cytosol | - | (EC042_0453) or (EC042_1403) or (EC042_2407) | -
GLUC1PURIDYLTRANS-RXN: UTP-glucose-1-phosphate uridylyltransferase | α-D-glucopyranose 1-phosphate + H+ + UTP <-> UDP-α-D-glucose + diphosphate | cytosol | - | (EC042_1291) or (EC042_2279) | -
RXN-18014 | ATP + D-alanine + a holo [D-alanyl carrier protein] -> a D-alanyl-[D-alanyl carrier protein] + AMP + diphosphate | cytosol | - | EC042_2214 | -

Genes: EC042_0173, EC042_4411, EC042_2321, EC042_1291, EC042_2279, EC042_0453, EC042_1403, EC042_2407, EC042_1534, EC042_1923, EC042_2073, EC042_2214